Cardiolipin Biosynthesis CL(14:0/18:1(9Z)/22:6(4Z,7Z,10Z,13Z,16Z,19Z)/18:0) (PW202697)

Organism: Homo sapiens
Category: Metabolic

Description:
Cardiolipin (CL) is an important component of the inner mitochondrial membrane where it constitutes about 20% of the total lipid composition. It is essential for the optimal function of numerous enzymes that are involved in mitochondrial energy metabolism (Wikipedia). Cardiolipin biosynthesis occurs mainly in the mitochondria, but there also exists an alternative synthesis route for CDP-diacylglycerol that takes place in the endoplasmic reticulum. This second route may supplement this pathway. All membrane-localized enzymes are coloured dark green in the image. First, dihydroxyacetone phosphate (or glycerone phosphate) from glycolysis is used by the cytosolic enzyme glycerol-3-phosphate dehydrogenase [NAD(+)] to synthesize sn-glycerol 3-phosphate. Second, the mitochondrial outer membrane enzyme glycerol-3-phosphate acyltransferase esterifies an acyl-group to the sn-1 position of sn-glycerol 3-phosphate to form 1-acyl-sn-glycerol 3-phosphate (lysophosphatidic acid or LPA). Third, the enzyme 1-acyl-sn-glycerol-3-phosphate acyltransferase converts LPA into phosphatidic acid (PA or 1,2-diacyl-sn-glycerol 3-phosphate) by esterifying an acyl-group to the sn-2 position of the glycerol backbone. PA is then transferred to the inner mitochondrial membrane to continue cardiolipin synthesis. Fourth, magnesium-dependent phosphatidate cytidylyltransferase catalyzes the conversion of PA into CDP-diacylglycerol. Fifth, CDP-diacylglycerol--glycerol-3-phosphate 3-phosphatidyltransferase synthesizes phosphatidylglycerophosphate (PGP). Sixth, phosphatidylglycerophosphatase and protein-tyrosine phosphatase dephosphorylates PGP to form phosphatidylglycerol (PG). Last, cardiolipin synthase catalyzes the synthesis of cardiolipin by transferring a phosphatidyl group from a second CDP-diacylglycerol to PG. It requires a divalent metal cation cofactor.

Proteins:
Glycerol-3-phosphate dehydrogenase [NAD(+)], cytoplasmic (GPD1, P21695); 1-Acyl-sn-glycerol-3-phosphate acyltransferase epsilon (AGPAT5, Q9NUQ2); Phosphatidate cytidylyltransferase 2 (CDS2, O95674); CDP-diacylglycerol--glycerol-3-phosphate 3-phosphatidyltransferase, mitochondrial (PGS1, Q32NB8); Phosphatidylglycerophosphatase and protein-tyrosine phosphatase 1 (PTPMT1, Q8WUK0); Cardiolipin synthase (CRLS1, Q9UJA2); Glycerol-3-phosphate acyltransferase

Genes in the diagram:
GPAM

Metabolites:
CDP-DG(14:0/18:1(9Z)); CDP-DG(22:6(4Z,7Z,10Z,13Z,16Z,19Z)/18:0); Coenzyme A; Cytidine monophosphate; Cytidine triphosphate; Dihydroxyacetone phosphate; Glycerol 3-phosphate; Hydrogen Ion; LysoPA(14:0/0:0); NAD; NADH; Oleoyl-CoA; PA(14:0/18:1(9Z)); PG(16:0/16:0); PGP(14:0/18:1(9Z)); Phosphate; Pyrophosphate; Tetradecanoyl-CoA ; Water

Reactions among these elements:
1. Dihydroxyacetone phosphate + NADH => Glycerol 3-phosphate + NAD; catalyst: Glycerol-3-phosphate dehydrogenase [NAD(+)], cytoplasmic (GPD1)
2. CDP-DG(14:0/18:1(9Z)) + Glycerol 3-phosphate => PGP(14:0/18:1(9Z)) + Cytidine monophosphate; catalyst: CDP-diacylglycerol--glycerol-3-phosphate 3-phosphatidyltransferase, mitochondrial
3. Tetradecanoyl-CoA  + Glycerol 3-phosphate => Coenzyme A + LysoPA(14:0/0:0); catalyst: Glycerol-3-phosphate acyltransferase (GPAM), glycerol-3-phosphate acyltransferase
4. LysoPA(14:0/0:0) + Oleoyl-CoA => Coenzyme A + PA(14:0/18:1(9Z)); catalyst: 1-Acyl-sn-glycerol-3-phosphate acyltransferase epsilon

References:
PMID 16678169, PMID 21173190, PMID 22409430, PMID 18238778, PMID 16460752